Transport of unknown mechanism in an organism or community that the file does not name
Subsystem of SRR9274620.asm1 (Gibbons-Lab/2021_microbiome_course_data), a genome-scale metabolic model of an organism or community that the file does not name. It holds 6 reactions and 1 gene.
The model file names no subsystems; reactions are grouped by the subsystem or pathway that their identifiers have in BiGG, VMH, KEGG or MetaCyc, so a group may be only a fragment of its pathway.

1. Acetamide transport, extracellular (ADtr)
   Acetamide [extracellular space] -> Acetamide [cytosol]

2. Release of biotin across the basolatral membrane (BTNTe)
   Biotin [cytosol] <-> Biotin [extracellular space]
   Genes: k141_37_700

3. DHPt
   4,5-dihydroxy-2,3-pentanedione [cytosol] -> 4,5-dihydroxy-2,3-pentanedione [extracellular space]

4. IBTOLt
   Isobutanol [cytosol] -> Isobutanol [extracellular space]

5. Thiamine transprot (passive - red blood cell) (THMtrbc)
   Thiamin [extracellular space] <-> Thiamin [cytosol]

6. TMAMt
   Trimethylamine [extracellular space] <-> Trimethylamine [cytosol]